Organism: Bos taurus
Category: Metabolite Pathway / Metabolic
Propagated by homology from SMP0041732

Reactions among these elements
1. PA(i-22:0/16:0) + Water => DG(i-22:0/16:0/0:0) + Phosphate; enzyme: Phosphatidate phosphatase
2. DG(i-22:0/16:0/0:0) + Nonadecanoyl-CoA => TG(i-22:0/16:0/19:0) + Coenzyme A; enzyme: Diacylglycerol O-acyltransferase
3. Dihydroxyacetone phosphate + NADH => Glycerol 3-phosphate + NAD; enzyme: Glycerol-3-phosphate dehydrogenase [NAD(+)], cytoplasmic (GPD1)
4. Isodocosanoyl-CoA + Glycerol 3-phosphate => Coenzyme A + LysoPA(i-22:0/0:0); enzyme: Glycerol-3-phosphate acyltransferase (GNPAT)

Proteins
Glycerol-3-phosphate dehydrogenase [NAD(+)], cytoplasmic (GPD1, Q5EA88)

Metabolites
Coenzyme A; DG(i-22:0/16:0/0:0); Dihydroxyacetone phosphate; Glycerol 3-phosphate; Hydrogen Ion; Isodocosanoyl-CoA; LysoPA(i-22:0/0:0); NAD; NADH; Nonadecanoyl-CoA; PA(i-22:0/16:0); Phosphate; TG(i-22:0/16:0/19:0); Water

Summary
A triglyceride (TG, triacylglycerol, TAG, or triacylglyceride) is an ester derived from glycerol and three fatty acids. Triglycerides are the main constituents of body fat in humans and other animals, as well as vegetable fat. They are also present in the blood to enable the bidirectional transference of adipose fat and blood glucose from the liver, and are a major component of human skin oils. (Wikipedia) De novo biosynthesis of triglycerides is also known as the phosphatidic acid pathway, and it is mainly associated with the liver and adipose tissue. All membrane-localized enzymes are coloured dark green in the image. First, dihydroxyacetone phosphate (or glycerone phosphate) from glycolysis is used by the cytosolic enzyme glycerol-3-phosphate dehydrogenase [NAD(+)] to synthesize sn-glycerol 3-phosphate. Second, the mitochondrial outer membrane enzyme glycerol-3-phosphate acyltransferase esterifies an acyl-group to the sn-1 position of sn-glycerol 3-phosphate to form 1-acyl-sn-glycerol 3-phosphate (lysophosphatidic acid or LPA). The next three steps are localized to the endoplasmic reticulum membrane. The enzyme 1-acyl-sn-glycerol-3-phosphate acyltransferase converts LPA into phosphatidic acid (1,2-diacyl-sn-glycerol 3-phosphate) by esterifying an acyl-group to the sn-2 position of the glycerol backbone. Next, magnesium-dependent phosphatidate phosphatase catalyzes the conversion of phosphatidic acid into diacylglycerol. Last, the enzyme diacylglycerol O-acyltransferase synthesizes triacylglycerol from diacylglycerol and a fatty acyl-CoA.

References
PMID 16305752, PMID 16276094, PMID 11860120, PMID 19393038, PMID 11827942, PMID 12077321

Pathway: De Novo Triacylglycerol Biosynthesis TG(i-22:0/16:0/19:0) (SMP0165123, PW166792)